UDP-alpha-D-galactose biosynthesis in an organism or community that the file does not name
Subsystem of C_beijerinckii_791 (DriesClose/Validation-PaRMMoSaHN), a genome-scale metabolic model of an organism or community that the file does not name. It holds 3 reactions and 1 gene.

reaction | equation | compartment | EC | gene rule | PMID
rxn00214_c0: UDPglucose 4-epimerase | UDP-glucose <-> UDP-galactose | cytosol | 5.1.3.2 | HFBJIN_22550 | -
rxn00295_c0: UDP-N-acetyl-D-glucosamine 4-epimerase | UDP-N-acetylglucosamine <-> UDP-N-acetyl-D-galactosamine | cytosol | 5.1.3.2 | HFBJIN_22550 | -
rxn02138_c0: dTDPglucose 4-epimerase | dTDPglucose <-> dTDP-galactose | cytosol | 5.1.3.2 | HFBJIN_22550 | -